76856.6 (emmamglass/Bacterial_Pathogens_GENRE_Database), a genome-scale metabolic model of Fusobacterium nucleatum subsp. nucleatum: subsystems with one or two reactions
The model file names no subsystems; reactions are grouped by the subsystem or pathway that their identifiers have in BiGG, VMH, KEGG or MetaCyc, so a group may be only a fragment of its pathway.
The model names genes by KEGG entries, such as fnu:FN1584. These are probably homologs, not this organism's own genes.

Penicillin and cephalosporin biosynthesis
- Penam + H2O ⇌ Penicilloic acid + H+ in the cytosol. Penicillin hydrolase (EC 3.5.2.6), encoded by fnu:FN1584 or ped:ING2D1G_1600.
- Cephalosporin C + H2O ⇌ Deacetylcephalosporin C + Acetate + H+ in the cytosol. Cephalosporin-C acetylhdrolase (EC 3.1.1.41), encoded by bae:BATR1942_20230.

Sphingolipid metabolism
- Sulfatide + H2O ⇌ Cerebroside + Sulfate + H+ in the cytosol. Sulfatide sulfohydrolase (EC 3.1.6.1, 3.1.6.8), encoded by vir:X953_15095.
- Ceramide + UDP-glucose ⇌ Glucocerebroside + UDP in the cytosol. UDPglucose:N-acylsphingosine D-glucosyltransferase (EC 2.4.1.80), encoded by fnu:FN1845.

Steroid hormone biosynthesis
- Estrone 3-sulfate + H2O → Estrone + Sulfate + H+ in the cytosol. Estrone 3-sulfate sulfohydrolase (EC 3.1.6.1, 3.1.6.2), encoded by vir:X953_15095.

Retinol metabolism
- 13,14-Dihydroretinol + A ⇌ Retinol + AH2 in the cytosol. all-trans-13,14-dihydroretinol:acceptor 13,14-oxidoreductas (EC 1.3.99.23), encoded by chg:AXF12_05555.

Steroid degradation
- Cholesterol + NAD ⇌ Cholestenone + NADH + H+ in the cytosol. Cholesterol:Nad+ 3-Oxidoreductase (EC 1.1.1.145, 5.3.3.1), encoded by kbs:EPA93_33540.

glycerol degradation V
- Phosphoenolpyruvate + Glycerone → Pyruvate + Glycerone-phosphate in the cytosol. Phosphoenolpyruvate:glycerone phosphotransferase (EC 2.7.1.121), encoded by fnu:FN1840 or fnt:HMPREF0405_01389 or fnu:FN1841 or aja:AJAP_06325 or serm:CLM71_17180 or cug:C1N91_08300.

Tyrosine metabolism
- Gentisate + O2 → Maleylpyruvate + H+ in the cytosol. Gentisate:oxygen 1,2-oxidoreductase (decyclizing) (EC 1.13.11.4), encoded by psin:CAK95_15960.
- H2O + L-Tyrosine → Phenol + NH3 + Pyruvate in the cytosol. L-Tyrosine Phenol-Lyase (Deaminating; Pyruvate-Forming) (EC 4.1.99.2), encoded by fnu:FN1988.

Steroid biosynthesis
- Cycloartenol + S-Adenosyl-L-methionine ⇌ 24-Methylenecycloartanol + S-Adenosyl-homocysteine + H+ in the cytosol. R07481 (EC 2.1.1.41), encoded by aev:EI546_13790.
- Zymosterol + S-Adenosyl-L-methionine → Fecosterol + S-Adenosyl-homocysteine + H+ in the cytosol. S-Adenosyl-L-Methionine:Zymosterol C-Methyltransferase (EC 2.1.1.41), encoded by aev:EI546_13790.

citrate lyase activation
- Dephospho-CoA + ATP ⇌ 2'-(5''-triphosphoribosyl)-3'-dephospho-CoA + Adenine in the cytosol. Atp:3'-Dephospho-Coa 5-Triphosphoribosyltransferase (EC 2.4.2.52, 2.7.8.25), encoded by auh:AWM75_07060 or cso:CLS_26930 or fnu:FN1377.

N-Glycan biosynthesis
- GDP-mannose + Dolichyl phosphate + H+ ⇌ Dolichyl phosphate D-mannose + GDP in the cytosol. GDPmannose:dolichyl-phosphate O-beta-D-mannosyltransferase (EC 2.4.1.83), encoded by fnu:FN1094.

Cyanoamino acid metabolism
- L-3-Cyanoalanine + L-Glutamate ⇌ gamma-Glutamyl-beta-cyanoalanine + H2O in the cytosol. (5-Glutamyl)-peptide:amino-acid 5-glutamyltransferase (EC 2.3.2.2), encoded by fnu:FN0876 or fnu:FN0941.

Valine, leucine and isoleucine biosynthesis
- L-Valine + Pyruvate ⇌ 3-Methyl-2-oxobutanoate + L-Alanine in the cytosol. Valine--Pyruvate Aminotransferase (EC 2.6.1.66), encoded by bks:BBKW_1024.
- Pyruvate + H+ + 2-Oxobutyrate ⇌ CO2 + 2-Aceto-2-hydroxybutanoate in the cytosol. 2-aceto-2-hydroxy-butyrate synthase (EC 2.2.1.6), no gene assigned.

Ascorbate and aldarate metabolism
- L-Ascorbate + Protein N-pros-phosphohistidine ⇌ L-Ascorbate 6-phosphate + Protein histidine in the cytosol. rxn07486 (EC 2.7.1.69), encoded by sga:GALLO_2114.
- Glucurone + 2 H2O + NAD ⇌ D-Glucarate + NADH + 3 H+ in the cytosol. D-Glucuronolactone:NAD+ oxidoreductase (EC 1.2.1.3), encoded by fhw:RN87_05310.

Kdo transfer to lipid IVA III (Chlamydia)
- CMP-KDO + kdo2-lipid iva ⇌ Kdo3-lipid IVA + CMP + H+ in the cytosol. Cmp-3-Deoxy-D-Manno-Oct-2-Ulosonate:(Kdo)2-Lipid Iva 3-Deoxy-D-Manno-Oct-2-Ulosonate Transferase [(2->8) Glycosidic Bond-Forming] (EC 2.4.99.14), encoded by hhl:Halha_2401 or aar:Acear_2170 or hor:Hore_18890 or goy:GLS_c20980.

molybdenum cofactor biosynthesis
- Molybdate + 5'-O-{[({[(5aR,8R,9aR)-2-amino-4-oxo-6-sulfanyl-7-sulfido-3,5,5a,8,9a,10-hexahydro-4H-pyrano[3,2-g]pteridin-8-yl]methoxy}phosphinato)oxy]phosphinato}adenosine + H+ ⇌ Mo-molybdopterin + H2O + AMP in the cytosol. Adenylyl-Molybdopterin:Molybdate Molybdate Transferase (Amp-Forming) (EC 2.10.1.1), encoded by aai:AARI_04680 or iva:Isova_2221.

Phenylpropanoid biosynthesis
- 5-Hydroxyferuloyl-CoA + S-Adenosyl-L-methionine ⇌ Sinapoyl-CoA + S-Adenosyl-homocysteine + H+ in the cytosol. S-Adenosyl-L-Methionine:Caffeoyl-Coa 3-O-Methyltransferase (EC 2.1.1.104), encoded by fnu:FN0314.

Biosynthesis of ansamycins
- Aminofructose 6-phosphate + ribose-5-phosphate ⇌ Iminoerythrose 4-phosphate + Sedoheptulose7-phosphate in the cytosol. 1-deoxy-1-imino-D-erythrose 4-phosphate synthase (EC 2.2.1.1), encoded by fnu:FN0294 or fnu:FN0295.

Carbon fixation in photosynthetic organisms
- D-fructose-6-phosphate + Glyceraldehyde3-phosphate ⇌ D-Xylulose5-phosphate + D-Erythrose4-phosphate in the cytosol. Transketolase, Putative (EC 2.2.1.1), encoded by fnu:FN0294 or fnu:FN0295.
- Glycerone-phosphate + D-Erythrose4-phosphate ⇌ Sedoheptulose 1,7-bisphosphate in the cytosol. Sedoheptulose 1,7-Bisphosphate D-Glyceraldehyde-3-Phosphate-Lyase (EC 4.1.2.-, 4.1.2.13), encoded by fnu:FN0322.

Caprolactam degradation
- N-Cyclohexylformamide + H+ ⇌ Cyclohexyl isocyanide + H2O in the cytosol. N-cyclohexylformamide hydro-lyase (EC 4.2.1.103), encoded by pfc:PflA506_1987 or lpak:GDS87_02230.

Biosynthesis of unsaturated fatty acids
- 3-Oxostearoyl-CoA + NADPH + H+ ⇌ 3-Hydroxystearoyl-CoA + NADP in the cytosol. rxn07573 (EC 1.1.1.-), encoded by asac:ATHSA_1478 or fnu:FN0494 or pgm:PGRAT_01330.

superpathway of seleno-compound metabolism
- O-Acetyl-L-serine + Selenide ⇌ Acetate + Selenocysteine in the cytosol. O3-Acetyl-L-serine acetate-lyase (adding hydrogen sulfide) (EC 2.5.1.47), encoded by fnu:FN1055 or fnu:FN1220.

acetyl-CoA fermentation to butanoate II
- 3-Hydroxybutanoyl-CoA + NADP ⇌ NADPH + H+ + Acetoacetyl-CoA in the cytosol. (S)-3-Hydroxybutanoyl-CoA:NADP+ oxidoreductase (EC 1.1.1.157, 1.1.1.36), encoded by fnu:FN1019.

D-Alanine metabolism
- L-Alanine ⇌ D-Alanine in the cytosol. ALAR (EC 5.1.1.1), encoded by fnu:FN0406 or fnu:FN0491.
- ATP + 2 D-Alanine → ADP + Phosphate + H+ + Ala-Ala in the cytosol. ALAALAr (EC 6.3.2.4), encoded by fnu:FN1454.

Cutin, suberine and wax biosynthesis
- Long-chain acyl-CoA + 2 NADPH + 2 H+ ⇌ 1-Alcohol + 2 NADP + CoA in the cytosol. long-chain-primary-alcohol:NADP+ oxidoreductase (CoA-acylating) (EC 1.2.1.-), encoded by kii:KocCE7_09950.

Insect hormone biosynthesis
- Farnesal ⇌ Farnesoic acid in the cytosol. rxn11532, encoded by fhw:RN87_05310.

Limonene and pinene degradation
- Perillyl alcohol + NAD ⇌ Perillaldehyde + NADH + H+ in the cytosol. Perillyl-alcohol:NAD+ oxidoreductase (EC 1.1.1.144), encoded by ag:AAC25032.
- Perillaldehyde + H2O + NAD ⇌ Perillic acid + NADH + 2 H+ in the cytosol. Aldehyde:NAD+ oxidoreductase (EC 1.2.1.3), encoded by fhw:RN87_05310.

Butirosin and neomycin biosynthesis
- NAD + FMNH2 ⇌ NADH + FMN + H+ in the cytosol. FMNH2:NAD+ oxidoreductase (EC 1.5.1.-, 1.5.1.29, 1.5.1.39), encoded by dho:Dia5BBH33_16730 or mpi:Mpet_2012.
- NADPH + FMN + H+ ⇌ NADP + FMNH2 in the cytosol. FMN reductase (EC 1.5.1.-, 1.5.1.29, 1.5.1.38), encoded by dho:Dia5BBH33_16730 or mpi:Mpet_2012.

C5-Branched dibasic acid metabolism
- L-threo-3-Methylaspartate ⇌ L-Glutamate in the cytosol. L-threo-3-Methylaspartate carboxy-aminomethylmutase (EC 5.4.99.1), encoded by fnu:FN1853 or fnu:FN1855.

Zeatin biosynthesis
- tRNA + DMAPP ⇌ tRNA containing 6-isopentenyladenosine + PPi in the cytosol. delta2-isopentenyl-diphosphate:tRNA isopentenyltransferase (EC 2.5.1.75), encoded by fnu:FN1917.

superpathway of (Kdo)2-lipid A biosynthesis
- D-Ribulose5-phosphate ⇌ D-Arabinose5-phosphate in the cytosol. D-Arabinose-5-Phosphate Aldose-Ketose-Isomerase (EC 5.3.1.13), encoded by fnu:FN0903.

Toluene degradation
- 4-Methylmuconolactone → H+ + 3-Methyl-cis,cis-muconate in the cytosol. 4-Methylmuconolactone lyase (decyclizing) (EC 5.5.1.1, 5.5.1.7), encoded by rer:RER_54220.
- 3-Methyl-cis,cis-muconate + H+ ⇌ 3-Methylmuconolactone in the cytosol. muconate cycloisomerase (EC 5.5.1.1), encoded by rer:RER_54220.

Fluorobenzoate degradation
- 4-Fluoromuconolactone → 3-Fluoro-cis,cis-muconate + H+ in the cytosol. 4-fluoromuconolactone lyase (decyclizing) (EC 5.5.1.1), encoded by rer:RER_54220.
- O-Succinyl-L-homoserine + Selenocysteine ⇌ Succinate + H+ + Selenocystathionine in the cytosol. 5-keto-D-fructose reductase (NADP+) (EC 1.1.1.124, 1.1.1.138, 1.1.1.14), no gene assigned.

Chlorocyclohexane and chlorobenzene degradation
- 3-Chloro-cis,cis-muconate + H+ ⇌ Protoanemonin + Cl- + CO2 in the cytosol. rxn03691 (EC 5.5.1.1), encoded by rer:RER_54220.

Biosynthesis of type II polyketide products
- Tetracenomycin B2 → Tetracenomycin B3 in the cytosol. rxn04545, encoded by ag:CAP12605.
- Tetracenomycin A2 → Tetracenomycin E in the cytosol. S-Adenosyl-L-Methionine:Tetracenomycin-E O-Methyltransferase (EC 2.1.1.-), encoded by ag:CAP12605.

Phosphonate and phosphinate metabolism
- Ciliatine + Pyruvate ⇌ Phosphonoacetaldehyde + L-Alanine in the cytosol. (2-Aminoethyl)phosphonate:pyruvate aminotransferase (EC 2.6.1.37), encoded by bmeg:BG04_3080.

Fatty acid elongation
- Acetyl-CoA + Butyryl-CoA ⇌ 3-Oxohexanoyl-CoA + CoA in the cytosol. Acetyl-Coa C-Acyltransferase, Putative / 3-Ketoacyl-Coa Thiolase, Putative (EC 2.3.1.16, 2.3.1.9), encoded by fnu:FN0495.

Carotenoid biosynthesis
- 4,4'-Diaponeurosporenic acid → Glycosyl-4,4'-diaponeurosporenoate in the cytosol. 4,4'-diaponeurosporenoate glucosyltransferase (EC 2.4.1.-), encoded by psyh:D0S48_20360.

hydrogen sulfide biosynthesis II (mammalian)
- L-Cysteine ⇌ H2S + (2R)-2-azaniumyl-4-{[(2R)-2-azaniumyl-2-carboxylatoethyl]sulfanyl}butanoate in the cytosol. rxn45238_c, no gene assigned.

L-valine degradation II
- H+ + 3-Methyl-2-oxobutanoate → 2-methylpropionaldehyde + CO2 in the cytosol. RXN-7643 (EC 4.1.1.1, 4.1.1.72), no gene assigned.

Inositol phosphate metabolism
- L-Inositol + CDP-diacylglycerol ⇌ 1-Phosphatidyl-myo-inositol + CMP + H+ in the cytosol. CDPdiacylglycerol:myo-inositol 3-phosphatidyltransferase (EC 2.7.8.11), no gene assigned.
- H2O + 1-Phosphatidyl-myo-inositol ⇌ Inositol 1-phosphate + H+ + 1,2-Diacyl-sn-glycerol in the cytosol. 1-Phosphatidyl-D-myo-inositol inositolphosphohydrolase (EC 3.1.4.3, 4.6.1.13), no gene assigned.

sulfide oxidation III (persulfide dioxygenase)
- H2S → S-Sulfanylglutathione + GSH in the cytosol. rxn43316_c, no gene assigned.

stearate biosynthesis III (fungi)
- Palmitoyl-ACP + H+ + Malonyl-acyl-carrierprotein- ⇌ CO2 + ACP + 3-Oxostearoyl-[acp] in the cytosol. Hexadecanoyl-[acyl-carrier-protein]:malonyl-[acyl-carrier-protein]  C-acyltransferase, no gene assigned.

L-tyrosine degradation III
- L-Alanine → Pyruvate + L-Tyrosine in the cytosol. rxn45449_c, no gene assigned.

adenosylcobalamin biosynthesis from adenosylcobinamide-GDP II
- ATP + alpha-Ribazole ⇌ ADP + H+ + alpha-Ribazole 5'-phosphate in the cytosol. rxn41259_c, no gene assigned.

assimilatory sulfate reduction II
- 6 Oxidized-ferredoxins + 3 H2O + H2S ⇌ 6 Reduced-ferredoxins + 6 H+ + Sulfite in the cytosol. SULFITE-REDUCTASE-FERREDOXIN-RXN (EC 1.8.7.1), no gene assigned.

superpathway of phospholipid biosynthesis I (bacteria)
- Glycerol-3-phosphate + strcoa ⇌ CoA + 1-octadecanoyl-sn-glycerol 3-phosphate in the cytosol. Acyl-Coa:Sn-Glycerol-3-Phosphate 1-O-Acyltransferase (EC 2.3.1.15), no gene assigned.

lovastatin biosynthesis
- 11 NADPH + S-Adenosyl-L-methionine + Acetyl-CoA + 18 H+ + 8 Malonyl-CoA → 6 H2O + 11 NADP + 9 CoA + 8 CO2 + S-Adenosyl-homocysteine + Dihydromonacolin L in the cytosol. Acyl-Coa:Malonyl-Coa C-Acyltransferase (Decarboxylating, Oxoacyl- And Enoyl-Reducing, Thioester-Hydrolysing) (EC 2.3.1.161), no gene assigned.

reductive acetyl coenzyme A pathway I (homoacetogenic bacteria)
- 5-Methyltetrahydrofolate + 2 Oxidized-ferredoxins ⇌ 2 H+ + 5-10-Methylenetetrahydrofolate + 2 Reduced-ferredoxins in the cytosol. 5-Methyltetrahydrofolate:Ferredoxin Oxidoreductase (EC 1.5.7.1), no gene assigned.

superpathway of chorismate metabolism
- L-Glutamate → L-Glutamine + Chorismate in the cytosol. rxn47399_c (EC 2.6.1.85), no gene assigned.

superpathway of coenzyme A biosynthesis III (mammals)
- ADP + H+ → ATP + PAN in the cytosol. type III pantothenate kinase (EC 2.7.1.33), no gene assigned.

oleate biosynthesis I (plants)
- O2 + 2 H+ + Stearoyl-[acyl-carrier protein] + 2 Reduced-ferredoxins ⇌ 2 H2O + O-(S-(9Z)-octadecenoylpantetheine-4'-phosphoryl)-L-serine residue + 2 Oxidized-ferredoxins in the cytosol. rxn40707_c (EC 1.14.19.2), no gene assigned.

sulfur oxidation II (Fe+3-dependent)
- 3 H2O + 4 fe3 + S-Sulfanylglutathione → GSH + 5 H+ + Sulfite + 4 Fe2+ in the cytosol. SULFFEOXIDO-RXN, no gene assigned.

hydrogen production I
- NAD + 2 H2 + 2 Oxidized-ferredoxins ⇌ NADH + 3 H+ + 2 Reduced-ferredoxins in the cytosol. bifurcating [FeFe] hydrogenase (EC 1.12.1.4), no gene assigned.

adenosylcobalamin biosynthesis I (anaerobic)
- Co2+ + Sirohydrochlorin ⇌ 2 H+ in the cytosol. rxn41859_c (EC 4.99.1.3), no gene assigned.